One subsystem of paer (cdanielmachado/carveme), a genome-scale metabolic model of Pseudomonas aeruginosa PAO1: 12 reactions and 8 genes.
The model file names no subsystems; reactions are grouped by the subsystem or pathway that their identifiers have in BiGG, VMH, KEGG or MetaCyc, so a group may be only a fragment of its pathway.

- H2O + Two linked disacharide pentapeptide and tripeptide murein units (uncrosslinked, middle of chain) => D-Alanine + Two linked disacharide tetrapeptide and tripeptide murein units (uncrosslinked, middle of chain) in the periplasm. Murein D,D-carboxypeptidase (murein5p3p) (periplasm) (EC 3.4.16.4), encoded by PA3047 or dacC [PA3999].
- 2 Undecaprenyl-diphospho-N-acetylmuramoyl-(N-acetylglucosamine)-L-ala-D-glu-meso-2,6-diaminopimeloyl-D-ala-D-ala [cytosol] => 2 H+ [cytosol] + 2 Undecaprenyl diphosphate [cytosol] + Two linked disacharide pentapeptide murein units (uncrosslinked, middle of chain) [periplasm]. Murein polymerizing transglycosylase, encoded by PA4562 or mrcB [PA4700] or ponA [PA5045] or (PA4562 and mrcB [PA4700]) or (PA4562 and ponA [PA5045]).
- Two linked disacharide pentapeptide murein units (uncrosslinked, middle of chain) => D-Alanine + Two disacharide linked murein units, pentapeptide crosslinked tetrapeptide (A2pm->D-ala) (middle of chain) in the periplasm. Murein crosslinking transpeptidase 1A:(A2pm->D-ala) (periplasm), encoded by pbpA [PA4003] or ftsI [PA4418] or mrcB [PA4700] or ponA [PA5045].
- H2O + Two disacharide linked murein units, pentapeptide crosslinked tetrapeptide (A2pm->D-ala) (middle of chain) => D-Alanine + Two disacharide linked murein units, tetrapeptide corsslinked tetrapeptide (A2pm->D-ala) (middle of chain) in the periplasm. Murein D,D-carboxypeptidase (murein5px4p) (periplasm) (EC 3.4.16.4), encoded by PA3047 or dacC [PA3999].
- H2O + Two disacharide linked murein units, pentapeptide crosslinked tetrapeptide (A2pm->D-ala) (middle of chain) => D-Alanyl-D-alanine + Two disacharide linked murein units, tripeptide crosslinked tetrapeptide (A2pm->D-ala) (middle of chain) in the periplasm. Murein L,D-carboxypeptidase (murein5px4p) (periplasm) (EC 3.4.17.13), no gene assigned.
- Two linked disacharide pentapeptide murein units (uncrosslinked, middle of chain) => D-Alanyl-D-alanine + Two disacharide linked murein units, pentapeptide corsslinked tripeptide (A2pm->A2pm) (middle of chain) in the periplasm. Murein crosslinking transpeptidase 1B:(A2pm->A2pm) (periplasm), encoded by mrcB [PA4700] or ponA [PA5045].
- H2O + Two disacharide linked murein units, pentapeptide corsslinked tripeptide (A2pm->A2pm) (middle of chain) => D-Alanyl-D-alanine + Two disacharide linked murein units, tripeptide crosslinked tripeptide (A2pm->A2pm) (middle of chain) in the periplasm. Murein L,D-carboxypeptidase (murein5px3p) (periplasm) (EC 3.4.17.13), no gene assigned.
- H2O + Two linked disacharide pentapeptide murein units (uncrosslinked, middle of chain) => D-Alanine + Two linked disacharide pentapeptide and tetrapeptide murein units (uncrosslinked, middle of chain) in the periplasm. Murein D,D-carboxypeptidase (murein5p5p) (periplasm) (EC 3.4.16.4), encoded by PA3047 or dacC [PA3999].
- H2O + Two linked disacharide pentapeptide and tetrapeptide murein units (uncrosslinked, middle of chain) => D-Alanine + Two linked disacharide tetrapeptide murein units (uncrosslinked, middle of chain) in the periplasm. Murein D,D-carboxypeptidase (murein5p4p) (periplasm) (EC 3.4.16.4), encoded by PA3047 or dacC [PA3999].
- Undecaprenyl-diphospho-N-acetylmuramoyl-(N-acetylglucosamine)-L-ala-D-glu-meso-2,6-diaminopimeloyl-D-ala-D-ala [cytosol] + Two linked disacharide pentapeptide murein units (uncrosslinked, middle of chain) [periplasm] => H+ [cytosol] + Undecaprenyl diphosphate [cytosol] + Three linked disacharide pentapeptide murein units (uncrosslinked, middle of chain) [periplasm]. Murein polymerizing transglycosylase 2 (three linked units), encoded by PA0378 or PA4562 or mrcB [PA4700] or ponA [PA5045] or (PA4562 and mrcB [PA4700]) or (PA4562 and ponA [PA5045]).
- Three linked disacharide pentapeptide murein units (uncrosslinked, middle of chain) => 2 D-Alanine + Three disacharide linked murein units (pentapeptide crosslinked tetrapeptide (A2pm->D-ala) tetrapeptide corsslinked tetrapeptide (A2pm->D-ala)) (middle of chain) in the periplasm. Murein crosslinking transpeptidase 1A:(A2pm->D-ala) (periplasm), encoded by pbpA [PA4003] or ftsI [PA4418] or mrcB [PA4700] or ponA [PA5045].
- H2O + Three disacharide linked murein units (pentapeptide crosslinked tetrapeptide (A2pm->D-ala) tetrapeptide corsslinked tetrapeptide (A2pm->D-ala)) (middle of chain) => D-Alanine + Three disacharide linked murein units (tetrapeptide crosslinked tetrapeptide (A2pm->D-ala) & tetrapeptide corsslinked tetrapeptide (A2pm->D-ala)) (middle of chain) in the periplasm. Murein D,D-carboxypeptidase (murein5px4px4p) (periplasm) (EC 3.4.16.4), encoded by PA3047 or dacC [PA3999].

Subsystem: Murein Biosynthesis